One subsystem of agita_genomic (mishakula-group/Dechloromonas_agitata_GSM), a genome-scale metabolic model of an organism or community that the file does not name: 41 reactions and 3 genes.

- D-Glucose-c0 + ATP-c0 → H+-c0 + ADP-c0 + D-glucose-6-phosphate-c0 in the cytosol. ATP:D-glucose 6-phosphotransferase (EC 2.7.1.1, 2.7.1.2), encoded by NZ_KI912532_1_1518176_1517277. KEGG R00299; MetaNetX MNXR100612.
- D-glucose-6-phosphate-c0 ⇌ D-fructose-6-phosphate in the cytosol. D-glucose-6-phosphate aldose-ketose-isomerase (EC 5.3.1.9), encoded by NZ_KI912532_1_1506005_1504437. KEGG R00771; MetaNetX MNXR106678.
- beta-D-Glucose 6-phosphate-c0 ⇌ D-fructose-6-phosphate in the cytosol. beta-D-Glucose 6-phosphate ketol-isomerase (EC 5.3.1.9), encoded by NZ_KI912532_1_1506005_1504437.
- D-glucose-6-phosphate-c0 ⇌ beta-D-Glucose 6-phosphate-c0 in the cytosol. alpha-D-Glucose 6-phosphate ketol-isomerase (EC 5.3.1.9), encoded by NZ_KI912532_1_1506005_1504437.
- D-Glucose-c0 + ITP-c0 → H+-c0 + D-glucose-6-phosphate-c0 + IDP-c0 in the cytosol. ITP:D-glucose 6-phosphotransferase (EC 2.7.1.1, 2.7.1.2), encoded by NZ_KI912532_1_1518176_1517277. KEGG R00725; MetaNetX MNXR105324.
- ATP-c0 + D-Fructose-c0 → H+-c0 + ADP-c0 + D-fructose-6-phosphate in the cytosol. ATP:D-fructose 6-phosphotransferase (EC 2.7.1.4), encoded by NZ_KI912532_1_1518176_1517277 or NZ_KI912532_1_839601_840488. KEGG R00760; MetaNetX MNXR106668.
- ITP-c0 + D-Fructose-c0 → H+-c0 + IDP-c0 + D-fructose-6-phosphate in the cytosol. ITP:D-fructose 6-phosphotransferase (EC 2.7.1.1, 2.7.1.2), encoded by NZ_KI912532_1_1518176_1517277. KEGG R00876; MetaNetX MNXR106729.
- D-Glucose-c0 + dATP-c0 → H+-c0 + D-glucose-6-phosphate-c0 + dADP-c0 in the cytosol. dATP:D-glucose 6-phosphotransferase (EC 2.7.1.1, 2.7.1.2), encoded by NZ_KI912532_1_1518176_1517277. KEGG R01139; MetaNetX MNXR105325.
- D-Fructose-c0 + dATP-c0 → H+-c0 + D-fructose-6-phosphate + dADP-c0 in the cytosol. dATP:D-fructose 6-phosphotransferase (EC 2.7.1.1, 2.7.1.2), encoded by NZ_KI912532_1_1518176_1517277. KEGG R01140; MetaNetX MNXR106836.
- ATP-c0 + D-Mannose-c0 → H+-c0 + ADP-c0 + D-mannose-6-phosphate-c0 in the cytosol. ATP:D-mannose 6-phosphotransferase (EC 2.7.1.7), encoded by NZ_KI912532_1_1518176_1517277 or NZ_KI912532_1_839601_840488. KEGG R01326; MetaNetX MNXR95795.
- ITP-c0 + D-Mannose-c0 → H+-c0 + IDP-c0 + D-mannose-6-phosphate-c0 in the cytosol. ITP:D-mannose 6-phosphotransferase (EC 2.7.1.1, 2.7.1.2), encoded by NZ_KI912532_1_1518176_1517277. KEGG R01327; MetaNetX MNXR105328.
- dATP-c0 + D-Mannose-c0 → H+-c0 + D-mannose-6-phosphate-c0 + dADP-c0 in the cytosol. dATP:D-mannose 6-phosphotransferase (EC 2.7.1.1, 2.7.1.2), encoded by NZ_KI912532_1_1518176_1517277. KEGG R01330; MetaNetX MNXR105329.
- ATP-c0 + beta-D-Glucose → H+-c0 + ADP-c0 + beta-D-Glucose 6-phosphate-c0 in the cytosol. ATP:beta-D-glucose 6-phosphotransferase (EC 2.7.1.1, 2.7.1.2), encoded by NZ_KI912532_1_1518176_1517277. KEGG R01600; MetaNetX MNXR107081.
- ATP-c0 + GLUM-c0 → H+-c0 + ADP-c0 + D-Glucosamine phosphate-c0 in the cytosol. ATP:D-glucosamine 6-phosphotransferase (EC 2.7.1.1, 2.7.1.2), encoded by NZ_KI912532_1_1518176_1517277. KEGG R01961; MetaNetX MNXR100613.
- ITP-c0 + GLUM-c0 → H+-c0 + IDP-c0 + D-Glucosamine phosphate-c0 in the cytosol. ITP:D-glucosamine 6-phosphotransferase (EC 2.7.1.1, 2.7.1.2), encoded by NZ_KI912532_1_1518176_1517277. KEGG R01964; MetaNetX MNXR105330.
- dATP-c0 + GLUM-c0 → H+-c0 + D-Glucosamine phosphate-c0 + dADP-c0 in the cytosol. dATP:D-glucosamine 6-phosphotransferase (EC 2.7.1.1, 2.7.1.2), encoded by NZ_KI912532_1_1518176_1517277. KEGG R01965; MetaNetX MNXR105331.
- ATP-c0 + D-Hexose → ADP-c0 + D-Hexose 6-phosphate in the cytosol. ATP:D-hexose 6-phosphotransferase (EC 2.7.1.1, 2.7.1.2), encoded by NZ_KI912532_1_1518176_1517277. KEGG R02848; MetaNetX MNXR107773.
- ITP-c0 + D-Hexose → IDP-c0 + D-Hexose 6-phosphate in the cytosol. ITP:D-hexose 6-phosphotransferase (EC 2.7.1.1, 2.7.1.2), encoded by NZ_KI912532_1_1518176_1517277. KEGG R02849; MetaNetX MNXR107774.
- dATP-c0 + D-Hexose → dADP-c0 + D-Hexose 6-phosphate in the cytosol. dATP:D-hexose 6-phosphotransferase (EC 2.7.1.1, 2.7.1.2), encoded by NZ_KI912532_1_1518176_1517277. KEGG R02850; MetaNetX MNXR107775.
- ATP-c0 + Sorbitol-c0 → H+-c0 + ADP-c0 + Sorbitol 6-phosphate-c0 in the cytosol. ATP:D-hexose 6-phosphotransferase (EC 2.7.1.1, 2.7.1.2), encoded by NZ_KI912532_1_1518176_1517277. KEGG R02865; MetaNetX MNXR107786.
- ITP-c0 + Sorbitol-c0 → H+-c0 + IDP-c0 + Sorbitol 6-phosphate-c0 in the cytosol. ITP:D-hexose 6-phosphotransferase (EC 2.7.1.1, 2.7.1.2), encoded by NZ_KI912532_1_1518176_1517277. KEGG R02867; MetaNetX MNXR107788.
- dATP-c0 + Sorbitol-c0 → H+-c0 + dADP-c0 + Sorbitol 6-phosphate-c0 in the cytosol. dATP:D-hexose 6-phosphotransferase (EC 2.7.1.1, 2.7.1.2), encoded by NZ_KI912532_1_1518176_1517277. KEGG R02868; MetaNetX MNXR107789.
- ITP-c0 + alpha-D-Glucose-c0 → H+-c0 + IDP-c0 + alpha-D-Glucose 6-phosphate-c0 in the cytosol. ITP:D-glucose 6-phosphotransferase (EC 2.7.1.1, 2.7.1.2), encoded by NZ_KI912532_1_1518176_1517277.
- alpha-D-Glucose 6-phosphate-c0 ⇌ beta-D-Fructose 6-phosphate-c0 in the cytosol. alpha-D-Glucose 6-phosphate ketol-isomerase (EC 5.3.1.9), encoded by NZ_KI912532_1_1506005_1504437.
- ITP-c0 + beta-D-Glucose → H+-c0 + IDP-c0 + beta-D-Glucose 6-phosphate-c0 in the cytosol. ITP:D-glucose 6-phosphotransferase (EC 2.7.1.1, 2.7.1.2), encoded by NZ_KI912532_1_1518176_1517277.
- ATP-c0 + D-Fructose-c0 → H+-c0 + ADP-c0 + beta-D-Fructose 6-phosphate-c0 in the cytosol. ATP:D-fructose 6-phosphotransferase (EC 2.7.1.4), encoded by NZ_KI912532_1_1518176_1517277 or NZ_KI912532_1_839601_840488.
- ITP-c0 + D-Fructose-c0 → H+-c0 + IDP-c0 + beta-D-Fructose 6-phosphate-c0 in the cytosol. ITP:D-fructose 6-phosphotransferase (EC 2.7.1.1, 2.7.1.2), encoded by NZ_KI912532_1_1518176_1517277.
- dATP-c0 + alpha-D-Glucose-c0 → H+-c0 + dADP-c0 + alpha-D-Glucose 6-phosphate-c0 in the cytosol. dATP:D-glucose 6-phosphotransferase (EC 2.7.1.1, 2.7.1.2), encoded by NZ_KI912532_1_1518176_1517277.
- dATP-c0 + beta-D-Glucose → H+-c0 + dADP-c0 + beta-D-Glucose 6-phosphate-c0 in the cytosol. dATP:D-glucose 6-phosphotransferase (EC 2.7.1.1, 2.7.1.2), encoded by NZ_KI912532_1_1518176_1517277.
- D-Fructose-c0 + dATP-c0 → H+-c0 + dADP-c0 + beta-D-Fructose 6-phosphate-c0 in the cytosol. dATP:D-fructose 6-phosphotransferase (EC 2.7.1.1, 2.7.1.2), encoded by NZ_KI912532_1_1518176_1517277.
- ATP-c0 + ALPHA-D-MANNOSE → H+-c0 + ADP-c0 + D-mannose-6-phosphate-c0 in the cytosol. ATP:D-mannose 6-phosphotransferase (EC 2.7.1.1, 2.7.1.2), encoded by NZ_KI912532_1_1518176_1517277.
- ATP-c0 + beta-D-Mannose → H+-c0 + ADP-c0 + D-mannose-6-phosphate-c0 in the cytosol. ATP:D-mannose 6-phosphotransferase (EC 2.7.1.1, 2.7.1.2), encoded by NZ_KI912532_1_1518176_1517277.
- ITP-c0 + ALPHA-D-MANNOSE → H+-c0 + IDP-c0 + D-mannose-6-phosphate-c0 in the cytosol. ITP:D-mannose 6-phosphotransferase (EC 2.7.1.1, 2.7.1.2), encoded by NZ_KI912532_1_1518176_1517277.
- ITP-c0 + beta-D-Mannose → H+-c0 + IDP-c0 + D-mannose-6-phosphate-c0 in the cytosol. ITP:D-mannose 6-phosphotransferase (EC 2.7.1.1, 2.7.1.2), encoded by NZ_KI912532_1_1518176_1517277.
- dATP-c0 + ALPHA-D-MANNOSE → H+-c0 + D-mannose-6-phosphate-c0 + dADP-c0 in the cytosol. dATP:D-mannose 6-phosphotransferase (EC 2.7.1.1, 2.7.1.2), encoded by NZ_KI912532_1_1518176_1517277.
- dATP-c0 + beta-D-Mannose → H+-c0 + D-mannose-6-phosphate-c0 + dADP-c0 in the cytosol. dATP:D-mannose 6-phosphotransferase (EC 2.7.1.1, 2.7.1.2), encoded by NZ_KI912532_1_1518176_1517277.
- ATP-c0 + alpha-D-Glucose-c0 → H+-c0 + ADP-c0 + alpha-D-Glucose 6-phosphate-c0 in the cytosol. ATP:alpha-D-glucose 6-phosphotransferase (EC 2.7.1.1, 2.7.1.2), encoded by NZ_KI912532_1_1518176_1517277.
- ATP-c0 + beta-D-Glucosamine → H+-c0 + ADP-c0 + D-Glucosamine phosphate-c0 in the cytosol. ATP:D-glucosamine 6-phosphotransferase (EC 2.7.1.1, 2.7.1.2), encoded by NZ_KI912532_1_1518176_1517277.
- ITP-c0 + beta-D-Glucosamine → H+-c0 + IDP-c0 + D-Glucosamine phosphate-c0 in the cytosol. ITP:D-glucosamine 6-phosphotransferase (EC 2.7.1.1, 2.7.1.2), encoded by NZ_KI912532_1_1518176_1517277.
- dATP-c0 + beta-D-Glucosamine → H+-c0 + D-Glucosamine phosphate-c0 + dADP-c0 in the cytosol. dATP:D-glucosamine 6-phosphotransferase (EC 2.7.1.1, 2.7.1.2), encoded by NZ_KI912532_1_1518176_1517277.
- ATP-c0 + beta-D-Fructose-c0 → H+-c0 + ADP-c0 + beta-D-Fructose 6-phosphate-c0 in the cytosol. ATP:D-fructose 6-phosphotransferase (EC 2.7.1.4), encoded by NZ_KI912532_1_1518176_1517277 or NZ_KI912532_1_839601_840488.

Subsystem: sucrose degradation III (sucrose invertase)